Pathway: Metabolic pathways - Rickettsia canadensis McKiel (part 1 of 2)
KEGG pathway rcm01100
Organism: Rickettsia canadensis McKiel (Prokaryotes > Bacteria > Alphaproteobacteria > Rickettsia)
Projected from a reference pathway through KEGG orthologs, so not all of it need apply to this organism.
Class: Pathway map

[Fatty acid biosynthesis, elongation (module M00083, complete in this genome)]
1. Acetyl-[acyl-carrier protein] + Malonyl-[acyl-carrier protein] <=> Acetoacetyl-[acp]. Acetyl-[acyl-carrier protein] + Malonyl-[acyl-carrier protein] <=> Acetoacetyl-[acp] + CO2 + Acyl-carrier protein (R04355, EC 2.3.1.179). Catalysed by 3-oxoacyl-[acyl-carrier-protein] synthase II: A1E_04880.
2. Acetoacetyl-[acp] <=> (3R)-3-Hydroxybutanoyl-[acyl-carrier protein]. (3R)-3-Hydroxybutanoyl-[acyl-carrier protein] + NADP+ <=> Acetoacetyl-[acp] + NADPH + H+ (R04533, EC 1.1.1.100). Catalysed by 3-oxoacyl-[acyl-carrier protein] reductase: fabG (A1E_04870).
3. (3R)-3-Hydroxybutanoyl-[acyl-carrier protein] <=> But-2-enoyl-[acyl-carrier protein]. (3R)-3-Hydroxybutanoyl-[acyl-carrier protein] <=> But-2-enoyl-[acyl-carrier protein] + H2O (R04428, EC 4.2.1.59). Catalysed by 3-hydroxyacyl-[acyl-carrier-protein] dehydratase: fabZ (A1E_00035).
4. But-2-enoyl-[acyl-carrier protein] <=> Butyryl-[acp]. Butyryl-[acp] + NAD+ <=> But-2-enoyl-[acyl-carrier protein] + NADH + H+ (R04429, EC 1.3.1.9). Catalysed by enoyl-[acyl-carrier protein] reductase I: A1E_03635. Alternatively: Butyryl-[acp] + NADP+ <=> But-2-enoyl-[acyl-carrier protein] + NADPH + H+ (R04430, EC 1.3.1.10). Catalysed by enoyl-[acyl-carrier protein] reductase I: A1E_03635.
5. Butyryl-[acp] + Malonyl-[acyl-carrier protein] <=> 3-Oxohexanoyl-[acp]. Butyryl-[acp] + Malonyl-[acyl-carrier protein] <=> 3-Oxohexanoyl-[acp] + CO2 + Acyl-carrier protein (R04952, EC 2.3.1.179). Catalysed by 3-oxoacyl-[acyl-carrier-protein] synthase II: A1E_04880.
6. 3-Oxohexanoyl-[acp] <=> (3R)-3-Hydroxyhexanoyl-[acyl-carrier protein]. (3R)-3-Hydroxyhexanoyl-[acyl-carrier protein] + NADP+ <=> 3-Oxohexanoyl-[acp] + NADPH + H+ (R04953, EC 1.1.1.100). Catalysed by 3-oxoacyl-[acyl-carrier protein] reductase: fabG.
7. (3R)-3-Hydroxyhexanoyl-[acyl-carrier protein] <=> trans-Hex-2-enoyl-[acp]. (3R)-3-Hydroxyhexanoyl-[acyl-carrier protein] <=> trans-Hex-2-enoyl-[acp] + H2O (R04954, EC 4.2.1.59). Catalysed by 3-hydroxyacyl-[acyl-carrier-protein] dehydratase: fabZ.
8. trans-Hex-2-enoyl-[acp] <=> Hexanoyl-[acp]. Hexanoyl-[acp] + NAD+ <=> trans-Hex-2-enoyl-[acp] + NADH + H+ (R04955, EC 1.3.1.9). Catalysed by enoyl-[acyl-carrier protein] reductase I: A1E_03635. Alternatively: Hexanoyl-[acp] + NADP+ <=> trans-Hex-2-enoyl-[acp] + NADPH + H+ (R04956, EC 1.3.1.10). Catalysed by enoyl-[acyl-carrier protein] reductase I: A1E_03635.
9. Hexanoyl-[acp] + Malonyl-[acyl-carrier protein] <=> 3-Oxooctanoyl-[acp]. Hexanoyl-[acp] + Malonyl-[acyl-carrier protein] <=> 3-Oxooctanoyl-[acp] + CO2 + Acyl-carrier protein (R04957, EC 2.3.1.179). Catalysed by 3-oxoacyl-[acyl-carrier-protein] synthase II: A1E_04880.
10. 3-Oxooctanoyl-[acp] <=> (3R)-3-Hydroxyoctanoyl-[acyl-carrier protein]. (3R)-3-Hydroxyoctanoyl-[acyl-carrier protein] + NADP+ <=> 3-Oxooctanoyl-[acp] + NADPH + H+ (R04536, EC 1.1.1.100). Catalysed by 3-oxoacyl-[acyl-carrier protein] reductase: fabG.
11. (3R)-3-Hydroxyoctanoyl-[acyl-carrier protein] <=> trans-Oct-2-enoyl-[acp]. (3R)-3-Hydroxyoctanoyl-[acyl-carrier protein] <=> trans-Oct-2-enoyl-[acp] + H2O (R04537, EC 4.2.1.59). Catalysed by 3-hydroxyacyl-[acyl-carrier-protein] dehydratase: fabZ.
12. trans-Oct-2-enoyl-[acp] <=> Octanoyl-[acp]. Octanoyl-[acp] + NAD+ <=> trans-Oct-2-enoyl-[acp] + NADH + H+ (R04958, EC 1.3.1.9). Catalysed by enoyl-[acyl-carrier protein] reductase I: A1E_03635. Alternatively: Octanoyl-[acp] + NADP+ <=> trans-Oct-2-enoyl-[acp] + NADPH + H+ (R04959, EC 1.3.1.10). Catalysed by enoyl-[acyl-carrier protein] reductase I: A1E_03635.
13. Octanoyl-[acp] + Malonyl-[acyl-carrier protein] <=> 3-Oxodecanoyl-[acp]. Octanoyl-[acp] + Malonyl-[acyl-carrier protein] <=> 3-Oxodecanoyl-[acp] + CO2 + Acyl-carrier protein (R04960, EC 2.3.1.179). Catalysed by 3-oxoacyl-[acyl-carrier-protein] synthase II: A1E_04880.
14. 3-Oxodecanoyl-[acp] <=> (3R)-3-Hydroxydecanoyl-[acyl-carrier protein]. (3R)-3-Hydroxydecanoyl-[acyl-carrier protein] + NADP+ <=> 3-Oxodecanoyl-[acp] + NADPH (R04534, EC 1.1.1.100). Catalysed by 3-oxoacyl-[acyl-carrier protein] reductase: fabG.
15. (3R)-3-Hydroxydecanoyl-[acyl-carrier protein] <=> trans-Dec-2-enoyl-[acp]. (3R)-3-Hydroxydecanoyl-[acyl-carrier protein] <=> trans-Dec-2-enoyl-[acp] + H2O (R04535, EC 4.2.1.59). Catalysed by 3-hydroxyacyl-[acyl-carrier-protein] dehydratase: fabZ.
16. trans-Dec-2-enoyl-[acp] <=> Decanoyl-[acp]. Decanoyl-[acp] + NAD+ <=> trans-Dec-2-enoyl-[acp] + NADH + H+ (R04961, EC 1.3.1.9). Catalysed by enoyl-[acyl-carrier protein] reductase I: A1E_03635. Alternatively: Decanoyl-[acp] + NADP+ <=> trans-Dec-2-enoyl-[acp] + NADPH + H+ (R04962, EC 1.3.1.10). Catalysed by enoyl-[acyl-carrier protein] reductase I: A1E_03635.
17. Decanoyl-[acp] + Malonyl-[acyl-carrier protein] <=> 3-Oxododecanoyl-[acp]. Decanoyl-[acp] + Malonyl-[acyl-carrier protein] <=> 3-Oxododecanoyl-[acp] + CO2 + Acyl-carrier protein (R04963, EC 2.3.1.179). Catalysed by 3-oxoacyl-[acyl-carrier-protein] synthase II: A1E_04880.
18. 3-Oxododecanoyl-[acp] <=> (3R)-3-Hydroxydodecanoyl-[acyl-carrier protein]. (3R)-3-Hydroxydodecanoyl-[acyl-carrier protein] + NADP+ <=> 3-Oxododecanoyl-[acp] + NADPH + H+ (R04964, EC 1.1.1.100). Catalysed by 3-oxoacyl-[acyl-carrier protein] reductase: fabG.
19. (3R)-3-Hydroxydodecanoyl-[acyl-carrier protein] <=> trans-Dodec-2-enoyl-[acp]. (3R)-3-Hydroxydodecanoyl-[acyl-carrier protein] <=> trans-Dodec-2-enoyl-[acp] + H2O (R04965, EC 4.2.1.59). Catalysed by 3-hydroxyacyl-[acyl-carrier-protein] dehydratase: fabZ.
20. trans-Dodec-2-enoyl-[acp] <=> Dodecanoyl-[acyl-carrier protein]. Dodecanoyl-[acyl-carrier protein] + NAD+ <=> trans-Dodec-2-enoyl-[acp] + NADH + H+ (R04724, EC 1.3.1.9). Catalysed by enoyl-[acyl-carrier protein] reductase I: A1E_03635. Alternatively: Dodecanoyl-[acyl-carrier protein] + NADP+ <=> trans-Dodec-2-enoyl-[acp] + NADPH + H+ (R04725, EC 1.3.1.10). Catalysed by enoyl-[acyl-carrier protein] reductase I: A1E_03635.
21. Dodecanoyl-[acyl-carrier protein] + Malonyl-[acyl-carrier protein] <=> 3-Oxotetradecanoyl-[acp]. Dodecanoyl-[acyl-carrier protein] + Malonyl-[acyl-carrier protein] <=> 3-Oxotetradecanoyl-[acp] + CO2 + Acyl-carrier protein (R04726, EC 2.3.1.179). Catalysed by 3-oxoacyl-[acyl-carrier-protein] synthase II: A1E_04880.
22. 3-Oxotetradecanoyl-[acp] <=> (3R)-3-Hydroxytetradecanoyl-[acyl-carrier protein]. (3R)-3-Hydroxytetradecanoyl-[acyl-carrier protein] + NADP+ <=> 3-Oxotetradecanoyl-[acp] + NADPH + H+ (R04566, EC 1.1.1.100). Catalysed by 3-oxoacyl-[acyl-carrier protein] reductase: fabG.
23. (3R)-3-Hydroxytetradecanoyl-[acyl-carrier protein] <=> trans-Tetradec-2-enoyl-[acp]. (3R)-3-Hydroxytetradecanoyl-[acyl-carrier protein] <=> trans-Tetradec-2-enoyl-[acp] + H2O (R04568, EC 4.2.1.59). Catalysed by 3-hydroxyacyl-[acyl-carrier-protein] dehydratase: fabZ.
24. trans-Tetradec-2-enoyl-[acp] <=> Tetradecanoyl-[acp]. Tetradecanoyl-[acp] + NAD+ <=> trans-Tetradec-2-enoyl-[acp] + NADH + H+ (R04966, EC 1.3.1.9). Catalysed by enoyl-[acyl-carrier protein] reductase I: A1E_03635. Alternatively: Tetradecanoyl-[acp] + NADP+ <=> trans-Tetradec-2-enoyl-[acp] + NADPH + H+ (R04967, EC 1.3.1.10). Catalysed by enoyl-[acyl-carrier protein] reductase I: A1E_03635.
25. Tetradecanoyl-[acp] + Malonyl-[acyl-carrier protein] <=> 3-Oxohexadecanoyl-[acp]. Tetradecanoyl-[acp] + Malonyl-[acyl-carrier protein] <=> 3-Oxohexadecanoyl-[acp] + CO2 + Acyl-carrier protein (R04968, EC 2.3.1.179). Catalysed by 3-oxoacyl-[acyl-carrier-protein] synthase II: A1E_04880.
26. 3-Oxohexadecanoyl-[acp] <=> (3R)-3-Hydroxypalmitoyl-[acyl-carrier protein]. (3R)-3-Hydroxypalmitoyl-[acyl-carrier protein] + NADP+ <=> 3-Oxohexadecanoyl-[acp] + NADPH + H+ (R04543, EC 1.1.1.100). Catalysed by 3-oxoacyl-[acyl-carrier protein] reductase: fabG.
27. (3R)-3-Hydroxypalmitoyl-[acyl-carrier protein] <=> trans-Hexadec-2-enoyl-[acp]. (3R)-3-Hydroxypalmitoyl-[acyl-carrier protein] <=> trans-Hexadec-2-enoyl-[acp] + H2O (R04544, EC 4.2.1.59). Catalysed by 3-hydroxyacyl-[acyl-carrier-protein] dehydratase: fabZ.
28. trans-Hexadec-2-enoyl-[acp] <=> Hexadecanoyl-[acp]. Hexadecanoyl-[acp] + NAD+ <=> trans-Hexadec-2-enoyl-[acp] + NADH + H+ (R04969, EC 1.3.1.9). Catalysed by enoyl-[acyl-carrier protein] reductase I: A1E_03635. Alternatively: Hexadecanoyl-[acp] + NADP+ <=> trans-Hexadec-2-enoyl-[acp] + NADPH + H+ (R04970, EC 1.3.1.10). Catalysed by enoyl-[acyl-carrier protein] reductase I: A1E_03635.

[Citrate cycle (TCA cycle, Krebs cycle) (module M00009, complete in this genome)]
1. Acetyl-CoA + Oxaloacetate <=> Citrate. Citrate + CoA <=> Acetyl-CoA + H2O + Oxaloacetate (R00351, EC 2.3.3.1). Catalysed by citrate synthase: A1E_05405.
2. Citrate <=> Isocitrate. Citrate <=> cis-Aconitate + H2O (R01325, EC 4.2.1.3). Catalysed by aconitate hydratase: A1E_05095. Then: Isocitrate <=> cis-Aconitate + H2O (R01900, EC 4.2.1.3). Catalysed by aconitate hydratase: A1E_05095. Alternatively: Citrate <=> Isocitrate (R01324, EC 4.2.1.3). Catalysed by aconitate hydratase: A1E_05095.
3. Isocitrate <=> 2-Oxoglutarate. Isocitrate + NADP+ <=> Oxalosuccinate + NADPH + H+ (R01899, EC 1.1.1.42). Catalysed by isocitrate dehydrogenase: A1E_01530. Then: Oxalosuccinate <=> 2-Oxoglutarate + CO2 (R00268, EC 1.1.1.42). Catalysed by isocitrate dehydrogenase: A1E_01530. Alternatively: Isocitrate + NADP+ <=> 2-Oxoglutarate + CO2 + NADPH + H+ (R00267, EC 1.1.1.42). Catalysed by isocitrate dehydrogenase: A1E_01530.
4. 2-Oxoglutarate + Enzyme N6-(lipoyl)lysine => [Dihydrolipoyllysine-residue succinyltransferase] S-succinyldihydrolipoyllysine. 2-Oxoglutarate + Thiamin diphosphate <=> 3-Carboxy-1-hydroxypropyl-ThPP + CO2 (R00621, EC 1.2.4.2). Catalysed by 2-oxoglutarate dehydrogenase E1 component: kgd (A1E_00930). Then: 3-Carboxy-1-hydroxypropyl-ThPP + Enzyme N6-(lipoyl)lysine <=> [Dihydrolipoyllysine-residue succinyltransferase] S-succinyldihydrolipoyllysine + Thiamin diphosphate (R03316, EC 1.2.4.2). Catalysed by 2-oxoglutarate dehydrogenase E1 component: kgd. Alternatively: 2-Oxoglutarate + Enzyme N6-(lipoyl)lysine <=> [Dihydrolipoyllysine-residue succinyltransferase] S-succinyldihydrolipoyllysine + CO2 (R01700, EC 1.2.4.2). Catalysed by 2-oxoglutarate dehydrogenase E1 component: kgd.
5. [Dihydrolipoyllysine-residue succinyltransferase] S-succinyldihydrolipoyllysine => Succinyl-CoA + Enzyme N6-(dihydrolipoyl)lysine. Succinyl-CoA + Enzyme N6-(dihydrolipoyl)lysine <=> CoA + [Dihydrolipoyllysine-residue succinyltransferase] S-succinyldihydrolipoyllysine (R02570, EC 2.3.1.61). Catalysed by 2-oxoglutarate dehydrogenase E2 component (dihydrolipoamide succinyltransferase): A1E_00935.
6. Enzyme N6-(dihydrolipoyl)lysine <=> Enzyme N6-(lipoyl)lysine. Enzyme N6-(dihydrolipoyl)lysine + NAD+ <=> Enzyme N6-(lipoyl)lysine + NADH + H+ (R07618, EC 1.8.1.4). Catalysed by dihydrolipoyl dehydrogenase: A1E_02490, A1E_05125.
7. Succinyl-CoA <=> Succinate. ATP + Succinate + CoA <=> ADP + Orthophosphate + Succinyl-CoA (R00405, EC 6.2.1.5). Catalysed by succinyl-CoA synthetase alpha subunit: A1E_03185; succinyl-CoA synthetase beta subunit: A1E_03180.
8. Succinate <=> Fumarate. Quinone + Succinate <=> Hydroquinone + Fumarate (R02164, EC 1.3.5.1). Catalysed by succinate dehydrogenase flavoprotein subunit: A1E_00655; succinate dehydrogenase iron-sulfur subunit: A1E_00210; succinate dehydrogenase cytochrome b subunit: A1E_00640; succinate dehydrogenase membrane anchor subunit: A1E_00650.
9. Fumarate <=> (S)-Malate. (S)-Malate <=> Fumarate + H2O (R01082, EC 4.2.1.2). Catalysed by fumarate hydratase, class II: fumC (A1E_04395).
10. (S)-Malate <=> Oxaloacetate. (S)-Malate + NAD+ <=> Oxaloacetate + NADH + H+ (R00342, EC 1.1.1.37). Catalysed by malate dehydrogenase: A1E_03540.

[Deoxyribonucleotide biosynthesis, ADP/GDP/CDP/UDP => dATP/dGTP/dCTP/dUTP (module M00053, complete in this genome)]
1. ADP <=> dADP. dADP + Thioredoxin disulfide + H2O <=> Thioredoxin + ADP (R02017, EC 1.17.4.1). Catalysed by ribonucleoside-diphosphate reductase alpha chain: A1E_02970; ribonucleoside-diphosphate reductase beta chain: nrdF (A1E_02965).
2. dADP <=> dATP. ATP + dADP <=> ADP + dATP (R01137, EC 2.7.4.6). Catalysed by nucleoside-diphosphate kinase: ndk (A1E_00260).
3. New starting compound: GDP <=> dGDP. dGDP + Thioredoxin disulfide + H2O <=> GDP + Thioredoxin (R02019, EC 1.17.4.1). Catalysed by ribonucleoside-diphosphate reductase alpha chain: A1E_02970; ribonucleoside-diphosphate reductase beta chain: nrdF.
4. dGDP <=> dGTP. ATP + dGDP <=> ADP + dGTP (R01857, EC 2.7.4.6). Catalysed by nucleoside-diphosphate kinase: ndk.
5. New starting compound: CDP <=> dCDP. dCDP + Thioredoxin disulfide + H2O <=> Thioredoxin + CDP (R02024, EC 1.17.4.1). Catalysed by ribonucleoside-diphosphate reductase alpha chain: A1E_02970; ribonucleoside-diphosphate reductase beta chain: nrdF.
6. dCDP <=> dCTP. ATP + dCDP <=> ADP + dCTP (R02326, EC 2.7.4.6). Catalysed by nucleoside-diphosphate kinase: ndk.
7. New starting compound: UDP <=> dUDP. dUDP + Thioredoxin disulfide + H2O <=> Thioredoxin + UDP (R02018, EC 1.17.4.1). Catalysed by ribonucleoside-diphosphate reductase alpha chain: A1E_02970; ribonucleoside-diphosphate reductase beta chain: nrdF.
8. dUDP <=> dUTP. ATP + dUDP <=> ADP + dUTP (R02331, EC 2.7.4.6). Catalysed by nucleoside-diphosphate kinase: ndk.

[PreQ1 biosynthesis, GTP => 7-Aminomethyl-7-deazaguanine (module M00988, complete in this genome)]
1. GTP <=> Formamidopyrimidine nucleoside triphosphate. GTP + H2O <=> Formamidopyrimidine nucleoside triphosphate (R00428, EC 3.5.4.16). Catalysed by GTP cyclohydrolase IA: A1E_03500.
2. Formamidopyrimidine nucleoside triphosphate <=> 2,5-Diaminopyrimidine nucleoside triphosphate. Formamidopyrimidine nucleoside triphosphate + H2O <=> 2,5-Diaminopyrimidine nucleoside triphosphate + Formate (R05046, EC 3.5.4.16). Catalysed by GTP cyclohydrolase IA: A1E_03500.
3. 2,5-Diaminopyrimidine nucleoside triphosphate <=> 2,5-Diamino-6-(5'-triphosphoryl-3',4'-trihydroxy-2'-oxopentyl)-amino-4-oxopyrimidine (R05048, EC 3.5.4.16). Catalysed by GTP cyclohydrolase IA: A1E_03500.
4. 2,5-Diamino-6-(5'-triphosphoryl-3',4'-trihydroxy-2'-oxopentyl)-amino-4-oxopyrimidine <=> 7,8-Dihydroneopterin 3'-triphosphate. 7,8-Dihydroneopterin 3'-triphosphate + H2O <=> 2,5-Diamino-6-(5'-triphosphoryl-3',4'-trihydroxy-2'-oxopentyl)-amino-4-oxopyrimidine (R04639, EC 3.5.4.16). Catalysed by GTP cyclohydrolase IA: A1E_03500.
5. 7,8-Dihydroneopterin 3'-triphosphate <=> 6-Carboxy-5,6,7,8-tetrahydropterin. 7,8-Dihydroneopterin 3'-triphosphate + H2O <=> 6-Carboxy-5,6,7,8-tetrahydropterin + Acetaldehyde + Triphosphate (R09959, EC 4.1.2.50). Catalysed by 6-pyruvoyltetrahydropterin/6-carboxytetrahydropterin synthase: A1E_00940.
6. 6-Carboxy-5,6,7,8-tetrahydropterin <=> 7-Carboxy-7-carbaguanine. 6-Carboxy-5,6,7,8-tetrahydropterin <=> 7-Carboxy-7-carbaguanine + Ammonia (R10002, EC 4.3.99.3). Catalysed by 7-carboxy-7-deazaguanine synthase: rpmI (A1E_01755).
7. 7-Carboxy-7-carbaguanine <=> 7-Cyano-7-carbaguanine. 2 ATP + Ammonia + 7-Carboxy-7-carbaguanine <=> 2 AMP + 2 Diphosphate + 7-Cyano-7-carbaguanine (R09978, EC 6.3.4.20). Catalysed by 7-cyano-7-deazaguanine synthase: A1E_04610.
8. 7-Cyano-7-carbaguanine <=> 7-Aminomethyl-7-carbaguanine. 7-Aminomethyl-7-carbaguanine + 2 NADP+ <=> 7-Cyano-7-carbaguanine + 2 NADPH + 2 H+ (R07605, EC 1.7.1.13). Catalysed by 7-cyano-7-deazaguanine reductase: A1E_00345.

[Pyrimidine deoxyribonucleotide biosynthesis, UDP => dTTP (module M00938, complete in this genome)]
1. UDP <=> dUDP. Reaction R02018 (A1E_02970, nrdF), as in step 7 of module M00053.
2. dUDP <=> dUTP. Reaction R02331 (ndk), as in step 8 of module M00053.
3. dUTP <=> dUMP. dUTP + H2O <=> dUMP + Diphosphate (R02100, EC 3.6.1.23). Catalysed by dUTP diphosphatase: A1E_03390.
4. dUMP <=> dTMP. 5,10-Methylenetetrahydrofolate + dUMP + NADPH + H+ <=> Tetrahydrofolate + dTMP + NADP+ (R06613, EC 2.1.1.148). Catalysed by thymidylate synthase (FAD): A1E_04060.
5. dTMP <=> dTDP. ATP + dTMP <=> ADP + dTDP (R02094, EC 2.7.4.9). Catalysed by dTMP kinase: A1E_04545.
6. dTDP <=> dTTP. ATP + dTDP <=> ADP + dTTP (R02093, EC 2.7.4.6). Catalysed by nucleoside-diphosphate kinase: ndk.

[Lipoic acid biosynthesis, plants and bacteria, octanoyl-ACP => dihydrolipoyl-E2/H (module M00881, complete in this genome)]
1. Octanoyl-[acp] <=> [Lipoyl-carrier protein E2]-N6-octanoyl-L-lysine. Octanoyl-[acp] + Lipoyl-carrier protein E2 <=> [Lipoyl-carrier protein E2]-N6-octanoyl-L-lysine + Acyl-carrier protein (R12427, EC 2.3.1.181). Catalysed by lipoyl(octanoyl) transferase: A1E_05610.
2. [Lipoyl-carrier protein E2]-N6-octanoyl-L-lysine <=> Enzyme N6-(dihydrolipoyl)lysine. [Lipoyl-carrier protein E2]-N6-octanoyl-L-lysine + [Fe-S] cluster scaffold protein carrying a [4Fe-4S]2+ cluster + 2 S-Adenosyl-L-methionine + 2 Reduced [2Fe-2S] ferredoxin + 8 H+ <=> Enzyme N6-(dihydrolipoyl)lysine + [Fe-S] cluster scaffold protein + 2 Hydrogen sulfide + 4 Fe2+ + 2 L-Methionine + 2 5'-Deoxyadenosine + 2 Oxidized [2Fe-2S] ferredoxin (R12423, EC 2.8.1.8). Catalysed by lipoyl synthase: A1E_04770.
3. From the substrate of step 1: Octanoyl-[acp] <=> [Glycine cleavage system H]-N6-octanoyl-L-lysine. Octanoyl-[acp] + Glycine cleavage system H <=> [Glycine cleavage system H]-N6-octanoyl-L-lysine + Acyl-carrier protein (R12428, EC 2.3.1.181). Catalysed by lipoyl(octanoyl) transferase: A1E_05610.
4. [Glycine cleavage system H]-N6-octanoyl-L-lysine <=> Dihydrolipoylprotein. [Glycine cleavage system H]-N6-octanoyl-L-lysine + [Fe-S] cluster scaffold protein carrying a [4Fe-4S]2+ cluster + 2 S-Adenosyl-L-methionine + 2 Reduced [2Fe-2S] ferredoxin + 8 H+ <=> Dihydrolipoylprotein + [Fe-S] cluster scaffold protein + 2 Hydrogen sulfide + 4 Fe2+ + 2 L-Methionine + 2 5'-Deoxyadenosine + 2 Oxidized [2Fe-2S] ferredoxin (R12424, EC 2.8.1.8). Catalysed by lipoyl synthase: A1E_04770.

[Phosphatidylethanolamine (PE) biosynthesis, PA => PS => PE (module M00093, complete in this genome)]
1. Phosphatidate <=> CDP-diacylglycerol. CTP + Phosphatidate <=> Diphosphate + CDP-diacylglycerol (R01799, EC 2.7.7.41). Catalysed by phosphatidate cytidylyltransferase: A1E_03235.
2. CDP-diacylglycerol <=> Phosphatidylserine. CDP-diacylglycerol + L-Serine <=> CMP + Phosphatidylserine (R01800, EC 2.7.8.8). Catalysed by CDP-diacylglycerol---serine O-phosphatidyltransferase: A1E_01395.
3. Phosphatidylserine <=> Phosphatidylethanolamine. Phosphatidylserine <=> Phosphatidylethanolamine + CO2 (R02055, EC 4.1.1.65). Catalysed by phosphatidylserine decarboxylase: A1E_01390.

[CAM (Crassulacean acid metabolism), light (module M00169, complete in this genome)]
1. (S)-Malate <=> Pyruvate + CO2. (S)-Malate + NADP+ <=> Pyruvate + CO2 + NADPH + H+ (R00216, EC 1.1.1.40). Catalysed by malate dehydrogenase (oxaloacetate-decarboxylating)(NADP+): A1E_03585.
2. Pyruvate <=> Phosphoenolpyruvate. ATP + Pyruvate + Orthophosphate <=> AMP + Phosphoenolpyruvate + Diphosphate (R00206, EC 2.7.9.1). Catalysed by pyruvate, orthophosphate dikinase: A1E_02845.

[KDO2-lipid A biosynthesis, Raetz pathway, LpxL-LpxM type (module M00060, partly present)]
1. UDP-N-acetyl-alpha-D-glucosamine <=> UDP-3-O-(3-hydroxytetradecanoyl)-N-acetylglucosamine. (3R)-3-Hydroxytetradecanoyl-[acyl-carrier protein] + UDP-N-acetyl-alpha-D-glucosamine <=> Acyl-carrier protein + UDP-3-O-(3-hydroxytetradecanoyl)-N-acetylglucosamine (R04567, EC 2.3.1.129). Catalysed by UDP-N-acetylglucosamine acyltransferase: A1E_00030.
2. UDP-3-O-(3-hydroxytetradecanoyl)-N-acetylglucosamine <=> UDP-3-O-(3-hydroxytetradecanoyl)-D-glucosamine. UDP-3-O-(3-hydroxytetradecanoyl)-N-acetylglucosamine + H2O <=> UDP-3-O-(3-hydroxytetradecanoyl)-D-glucosamine + Acetate (R04587, EC 3.5.1.108). Catalysed by UDP-3-O-[3-hydroxymyristoyl] N-acetylglucosamine deacetylase: A1E_01465.
3. UDP-3-O-(3-hydroxytetradecanoyl)-D-glucosamine <=> UDP-2,3-bis(3-hydroxytetradecanoyl)glucosamine. UDP-3-O-(3-hydroxytetradecanoyl)-D-glucosamine + (3R)-3-Hydroxytetradecanoyl-[acyl-carrier protein] <=> UDP-2,3-bis(3-hydroxytetradecanoyl)glucosamine + Acyl-carrier protein (R04550, EC 2.3.1.191). Catalysed by UDP-3-O-[3-hydroxymyristoyl] glucosamine N-acyltransferase: A1E_00040.
4. UDP-2,3-bis(3-hydroxytetradecanoyl)glucosamine <=> Lipid X. UDP-2,3-bis(3-hydroxytetradecanoyl)glucosamine + H2O <=> UMP + Lipid X (R04549, EC 3.6.1.54). Catalysed by UDP-2,3-diacylglucosamine hydrolase: A1E_01115.
5. UDP-2,3-bis(3-hydroxytetradecanoyl)glucosamine + Lipid X <=> Lipid A disaccharide. UDP-2,3-bis(3-hydroxytetradecanoyl)glucosamine + Lipid X <=> UDP + Lipid A disaccharide (R04606, EC 2.4.1.182). Catalysed by lipid-A-disaccharide synthase: A1E_03910.
6. Lipid A disaccharide <=> 2,3,2'3'-Tetrakis(3-hydroxytetradecanoyl)-D-glucosaminyl-1,6-beta-D-glucosamine 1,4'-bisphosphate. ATP + Lipid A disaccharide <=> ADP + 2,3,2'3'-Tetrakis(3-hydroxytetradecanoyl)-D-glucosaminyl-1,6-beta-D-glucosamine 1,4'-bisphosphate (R04657, EC 2.7.1.130). Catalysed by tetraacyldisaccharide 4'-kinase: A1E_04695.
7. 2,3,2'3'-Tetrakis(3-hydroxytetradecanoyl)-D-glucosaminyl-1,6-beta-D-glucosamine 1,4'-bisphosphate <=> 3-Deoxy-D-manno-octulosonyl-lipid IV(A). 2,3,2'3'-Tetrakis(3-hydroxytetradecanoyl)-D-glucosaminyl-1,6-beta-D-glucosamine 1,4'-bisphosphate + CMP-3-deoxy-D-manno-octulosonate <=> 3-Deoxy-D-manno-octulosonyl-lipid IV(A) + CMP (R04658, EC 2.4.99.12). Catalysed by 3-deoxy-D-manno-octulosonic-acid transferase: A1E_00425.
8. 3-Deoxy-D-manno-octulosonyl-lipid IV(A) <=> KDO2-lipid IVA. 3-Deoxy-D-manno-octulosonyl-lipid IV(A) + CMP-3-deoxy-D-manno-octulosonate <=> KDO2-lipid IVA + CMP (R05074, EC 2.4.99.13). Catalysed by 3-deoxy-D-manno-octulosonic-acid transferase: A1E_00425.
9. KDO2-lipid IVA <=> Lauroyl-KDO2-lipid IV(A). Dodecanoyl-[acyl-carrier protein] + KDO2-lipid IVA <=> Lauroyl-KDO2-lipid IV(A) + Acyl-carrier protein (R05146, EC 2.3.1.241). Catalysed by Kdo2-lipid IVA lauroyltransferase/acyltransferase: A1E_04690.
10. Lauroyl-KDO2-lipid IV(A) <=> KDO2-lipid A. Reaction R05075. No gene is listed for this step.

[Lysine biosynthesis, succinyl-DAP pathway, aspartate => lysine (module M00016, partly present)]
1. L-Aspartate <=> 4-Phospho-L-aspartate. ATP + L-Aspartate <=> ADP + 4-Phospho-L-aspartate (R00480, EC 2.7.2.4). Catalysed by aspartate kinase: A1E_04825.
2. 4-Phospho-L-aspartate <=> L-Aspartate 4-semialdehyde. L-Aspartate 4-semialdehyde + Orthophosphate + NADP+ <=> 4-Phospho-L-aspartate + NADPH + H+ (R02291, EC 1.2.1.11). Catalysed by aspartate-semialdehyde dehydrogenase: A1E_03960.
3. L-Aspartate 4-semialdehyde <=> (2S,4S)-4-Hydroxy-2,3,4,5-tetrahydrodipicolinate. L-Aspartate 4-semialdehyde + Pyruvate <=> (2S,4S)-4-Hydroxy-2,3,4,5-tetrahydrodipicolinate + H2O (R10147, EC 4.3.3.7). Catalysed by 4-hydroxy-tetrahydrodipicolinate synthase: A1E_03210.
4. (2S,4S)-4-Hydroxy-2,3,4,5-tetrahydrodipicolinate <=> 2,3,4,5-Tetrahydrodipicolinate. 2,3,4,5-Tetrahydrodipicolinate + NAD+ + H2O <=> (2S,4S)-4-Hydroxy-2,3,4,5-tetrahydrodipicolinate + NADH + H+ (R04198, EC 1.17.1.8). Catalysed by 4-hydroxy-tetrahydrodipicolinate reductase: A1E_00755. Alternatively: 2,3,4,5-Tetrahydrodipicolinate + NADP+ + H2O <=> (2S,4S)-4-Hydroxy-2,3,4,5-tetrahydrodipicolinate + NADPH + H+ (R04199, EC 1.17.1.8). Catalysed by 4-hydroxy-tetrahydrodipicolinate reductase: A1E_00755.
5. 2,3,4,5-Tetrahydrodipicolinate <=> N-Succinyl-2-L-amino-6-oxoheptanedioate. Succinyl-CoA + 2,3,4,5-Tetrahydrodipicolinate + H2O <=> CoA + N-Succinyl-2-L-amino-6-oxoheptanedioate (R04365, EC 2.3.1.117). Catalysed by 2,3,4,5-tetrahydropyridine-2,6-dicarboxylate N-succinyltransferase: A1E_00850.
6. N-Succinyl-2-L-amino-6-oxoheptanedioate <=> N-Succinyl-LL-2,6-diaminoheptanedioate. Reaction R04475. No gene is listed for this step.
7. N-Succinyl-LL-2,6-diaminoheptanedioate <=> LL-2,6-Diaminoheptanedioate. N-Succinyl-LL-2,6-diaminoheptanedioate + H2O <=> Succinate + LL-2,6-Diaminoheptanedioate (R02734, EC 3.5.1.18). Catalysed by succinyl-diaminopimelate desuccinylase: A1E_05585.
8. LL-2,6-Diaminoheptanedioate <=> meso-2,6-Diaminoheptanedioate (R02735, EC 5.1.1.7). Catalysed by diaminopimelate epimerase: A1E_03280.
9. meso-2,6-Diaminoheptanedioate <=> L-Lysine. Reaction R00451. No gene is listed for this step.

[Pimeloyl-ACP biosynthesis, BioC-BioH pathway, malonyl-ACP => pimeloyl-ACP (module M00572, partly present)]
1. Malonyl-[acyl-carrier protein] <=> Malonyl-[acp] methyl ester. Reaction R09543. No gene is listed for this step.
2. Malonyl-[acp] methyl ester <=> 3-Ketoglutaryl-[acp] methyl ester. Malonyl-[acp] methyl ester + Malonyl-[acyl-carrier protein] <=> 3-Ketoglutaryl-[acp] methyl ester + CO2 + Acyl-carrier protein (R10115, EC 2.3.1.179). Catalysed by 3-oxoacyl-[acyl-carrier-protein] synthase II: A1E_04880.
3. 3-Ketoglutaryl-[acp] methyl ester <=> 3-Hydroxyglutaryl-[acp] methyl ester. 3-Ketoglutaryl-[acp] methyl ester + NADPH + H+ <=> 3-Hydroxyglutaryl-[acp] methyl ester + NADP+ (R10116, EC 1.1.1.100). Catalysed by 3-oxoacyl-[acyl-carrier protein] reductase: fabG.
4. 3-Hydroxyglutaryl-[acp] methyl ester <=> Enoylglutaryl-[acp] methyl ester. 3-Hydroxyglutaryl-[acp] methyl ester <=> Enoylglutaryl-[acp] methyl ester + H2O (R10117, EC 4.2.1.59). Catalysed by 3-hydroxyacyl-[acyl-carrier-protein] dehydratase: fabZ.
5. Enoylglutaryl-[acp] methyl ester <=> Glutaryl-[acp] methyl ester. Enoylglutaryl-[acp] methyl ester + NADPH + H+ <=> Glutaryl-[acp] methyl ester + NADP+ (R10118, EC 1.3.1.10). Catalysed by enoyl-[acyl-carrier protein] reductase I: A1E_03635.
6. Glutaryl-[acp] methyl ester <=> 3-Ketopimeloyl-[acp] methyl ester. Glutaryl-[acp] methyl ester + Malonyl-[acyl-carrier protein] <=> 3-Ketopimeloyl-[acp] methyl ester + CO2 + Acyl-carrier protein (R10119, EC 2.3.1.179). Catalysed by 3-oxoacyl-[acyl-carrier-protein] synthase II: A1E_04880.
7. 3-Ketopimeloyl-[acp] methyl ester <=> 3-Hydroxypimeloyl-[acp] methyl ester. 3-Ketopimeloyl-[acp] methyl ester + NADPH + H+ <=> 3-Hydroxypimeloyl-[acp] methyl ester + NADP+ (R10120, EC 1.1.1.100). Catalysed by 3-oxoacyl-[acyl-carrier protein] reductase: fabG.
8. 3-Hydroxypimeloyl-[acp] methyl ester <=> Enoylpimeloyl-[acp] methyl ester. 3-Hydroxypimeloyl-[acp] methyl ester <=> Enoylpimeloyl-[acp] methyl ester + H2O (R10121, EC 4.2.1.59). Catalysed by 3-hydroxyacyl-[acyl-carrier-protein] dehydratase: fabZ.
9. Enoylpimeloyl-[acp] methyl ester <=> Pimeloyl-[acyl-carrier protein] methyl ester. Enoylpimeloyl-[acp] methyl ester + NADPH + H+ <=> Pimeloyl-[acyl-carrier protein] methyl ester + NADP+ (R10122, EC 1.3.1.10). Catalysed by enoyl-[acyl-carrier protein] reductase I: A1E_03635.
10. Pimeloyl-[acyl-carrier protein] methyl ester <=> Pimeloyl-[acyl-carrier protein]. Reaction R09725. No gene is listed for this step.

[Ubiquinone biosynthesis, prokaryotes, chorismate (+ polyprenyl-PP) => ubiquinol (module M00117, partly present)]
1. Chorismate <=> 4-Hydroxybenzoate. Reaction R01302. No gene is listed for this step.
2. 4-Hydroxybenzoate + all-trans-Polyprenyl diphosphate <=> 4-Hydroxy-3-polyprenylbenzoate. all-trans-Polyprenyl diphosphate + 4-Hydroxybenzoate <=> 4-Hydroxy-3-polyprenylbenzoate + Diphosphate (R05000, EC 2.5.1.39). Catalysed by 4-hydroxybenzoate polyprenyltransferase: A1E_04555.
3. 4-Hydroxy-3-polyprenylbenzoate <=> 2-Polyprenylphenol. 2-Polyprenylphenol + CO2 <=> 4-Hydroxy-3-polyprenylbenzoate (R04985, EC 4.1.1.98). Catalysed by 4-hydroxy-3-polyprenylbenzoate decarboxylase: A1E_05260; flavin prenyltransferase: A1E_02270.
4. 2-Polyprenylphenol <=> 2-Polyprenyl-6-hydroxyphenol. Reaction R08768. No gene is listed for this step.
5. 2-Polyprenyl-6-hydroxyphenol <=> 2-Polyprenyl-6-methoxyphenol. 2-Polyprenyl-6-hydroxyphenol + S-Adenosyl-L-methionine <=> 2-Polyprenyl-6-methoxyphenol + S-Adenosyl-L-homocysteine (R08769, EC 2.1.1.222). Catalysed by 2-polyprenyl-6-hydroxyphenyl methylase / 3-demethylubiquinone-9 3-methyltransferase: A1E_01640.
6. 2-Polyprenyl-6-methoxyphenol <=> 2-Methoxy-6-all-trans-polyprenyl-1,4-benzoquinol. 2-Polyprenyl-6-methoxyphenol + Oxygen <=> 2-Methoxy-6-all-trans-polyprenyl-1,4-benzoquinol + H2O (R12658, EC 1.14.13.-). Catalysed by 2-octaprenyl-6-methoxyphenol hydroxylase: A1E_02120.
7. 2-Methoxy-6-all-trans-polyprenyl-1,4-benzoquinol <=> 5-Methoxy-2-methyl-3-(all-trans-polyprenyl)benzene-1,4-diol. S-Adenosyl-L-methionine + 2-Methoxy-6-all-trans-polyprenyl-1,4-benzoquinol <=> S-Adenosyl-L-homocysteine + 5-Methoxy-2-methyl-3-(all-trans-polyprenyl)benzene-1,4-diol (R09737, EC 2.1.1.201). Catalysed by demethylmenaquinone methyltransferase / 2-methoxy-6-polyprenyl-1,4-benzoquinol methylase: A1E_04510.
8. 5-Methoxy-2-methyl-3-(all-trans-polyprenyl)benzene-1,4-diol <=> 3-Demethylubiquinol. 5-Methoxy-2-methyl-3-(all-trans-polyprenyl)benzene-1,4-diol + Reduced acceptor + Oxygen <=> 3-Demethylubiquinol + Acceptor + H2O (R12067, EC 1.14.99.60). Catalysed by 3-demethoxyubiquinol 3-hydroxylase: dapD (A1E_00870).
9. 3-Demethylubiquinol <=> Ubiquinol. S-Adenosyl-L-methionine + 3-Demethylubiquinol <=> S-Adenosyl-L-homocysteine + Ubiquinol (R12657, EC 2.1.1.64). Catalysed by 2-polyprenyl-6-hydroxyphenyl methylase / 3-demethylubiquinone-9 3-methyltransferase: A1E_01640.

[Heme biosynthesis, plants and bacteria, glutamate => heme (module M00121, partly present)]
1. L-Glutamate <=> L-Glutamyl-tRNA(Glu). tRNA(Glu) + L-Glutamate + ATP <=> L-Glutamyl-tRNA(Glu) + Diphosphate + AMP (R05578, EC 6.1.1.17). Catalysed by glutamyl-tRNA synthetase: gltX (A1E_01635), A1E_03870.
2. L-Glutamyl-tRNA(Glu) <=> (S)-4-Amino-5-oxopentanoate. Reaction R04109. No gene is listed for this step.
3. (S)-4-Amino-5-oxopentanoate <=> 5-Aminolevulinate. Reaction R02272. No gene is listed for this step.
4. 5-Aminolevulinate <=> Porphobilinogen. 2 5-Aminolevulinate <=> Porphobilinogen + 2 H2O (R00036, EC 4.2.1.24). Catalysed by porphobilinogen synthase: A1E_02285.
5. Porphobilinogen <=> Hydroxymethylbilane. 4 Porphobilinogen + H2O <=> Hydroxymethylbilane + 4 Ammonia (R00084, EC 2.5.1.61). Catalysed by hydroxymethylbilane synthase: A1E_02435.
6. Hydroxymethylbilane <=> Uroporphyrinogen III. Reaction R03165. No gene is listed for this step.
7. Uroporphyrinogen III <=> Coproporphyrinogen III. Uroporphyrinogen III <=> Coproporphyrinogen III + 4 CO2 (R03197, EC 4.1.1.37). Catalysed by uroporphyrinogen decarboxylase: hemE (A1E_05675).
8. Coproporphyrinogen III <=> Protoporphyrinogen IX. Coproporphyrinogen III + Oxygen <=> Protoporphyrinogen IX + 2 CO2 + 2 H2O (R03220, EC 1.3.3.3). Catalysed by coproporphyrinogen III oxidase: A1E_05660.
9. Protoporphyrinogen IX <=> Protoporphyrin. Protoporphyrinogen IX + 3 Acceptor <=> Protoporphyrin + 3 Reduced acceptor (R12605, EC 1.3.99.-). Catalysed by protoporphyrinogen IX oxidase: A1E_05665.
10. Protoporphyrin <=> Heme. Protoporphyrin + Fe2+ <=> Heme + 2 H+ (R00310, EC 4.98.1.1). Catalysed by protoporphyrin/coproporphyrin ferrochelatase: hemH (A1E_05670).

[Pyrimidine ribonucleotide biosynthesis, UMP => UDP/UTP,CDP/CTP (module M00052, partly present)]
1. UMP <=> UDP. ATP + UMP <=> ADP + UDP (R00158, EC 2.7.4.22). Catalysed by uridylate kinase: pyrH (A1E_00795).
2. UDP <=> UTP. ATP + UDP <=> ADP + UTP (R00156, EC 2.7.4.6). Catalysed by nucleoside-diphosphate kinase: ndk.
3. UTP <=> CTP. Reaction R00571 or R00573. No gene is listed for this step.
4. CTP <=> CDP. ATP + CDP <=> ADP + CTP (R00570, EC 2.7.4.6). Catalysed by nucleoside-diphosphate kinase: ndk.

[CMP-KDO biosynthesis, ribulose-5P => CMP-KDO (module M00063, partly present)]
1. D-Ribulose 5-phosphate <=> D-Arabinose 5-phosphate. D-Arabinose 5-phosphate <=> D-Ribulose 5-phosphate (R01530, EC 5.3.1.13). Catalysed by arabinose-5-phosphate isomerase: A1E_02930.
2. D-Arabinose 5-phosphate <=> 3-Deoxy-D-manno-octulosonate 8-phosphate. 3-Deoxy-D-manno-octulosonate 8-phosphate + Orthophosphate <=> Phosphoenolpyruvate + D-Arabinose 5-phosphate + H2O (R03254, EC 2.5.1.55). Catalysed by 2-dehydro-3-deoxyphosphooctonate aldolase (KDO 8-P synthase): A1E_00290.
3. 3-Deoxy-D-manno-octulosonate 8-phosphate <=> 3-Deoxy-D-manno-octulosonate. Reaction R03350. No gene is listed for this step.
4. 3-Deoxy-D-manno-octulosonate <=> CMP-3-deoxy-D-manno-octulosonate. CTP + 3-Deoxy-D-manno-octulosonate <=> Diphosphate + CMP-3-deoxy-D-manno-octulosonate (R03351, EC 2.7.7.38). Catalysed by 3-deoxy-manno-octulosonate cytidylyltransferase (CMP-KDO synthetase): A1E_03515.

[C1-unit interconversion, prokaryotes (module M00140, partly present)]
1. Tetrahydrofolate <=> 5,10-Methylenetetrahydrofolate. 5,10-Methylenetetrahydrofolate + Glycine + H2O <=> Tetrahydrofolate + L-Serine (R00945, EC 2.1.2.1). Catalysed by glycine hydroxymethyltransferase: A1E_04775.
2. 5,10-Methylenetetrahydrofolate <=> 5,10-Methenyltetrahydrofolate. 5,10-Methylenetetrahydrofolate + NADP+ <=> 5,10-Methenyltetrahydrofolate + NADPH (R01220, EC 1.5.1.5). Catalysed by methylenetetrahydrofolate dehydrogenase (NADP+) / methenyltetrahydrofolate cyclohydrolase: A1E_02990.
3. 5,10-Methenyltetrahydrofolate <=> 10-Formyltetrahydrofolate. 5,10-Methenyltetrahydrofolate + H2O <=> 10-Formyltetrahydrofolate + H+ (R01655, EC 3.5.4.9). Catalysed by methylenetetrahydrofolate dehydrogenase (NADP+) / methenyltetrahydrofolate cyclohydrolase: A1E_02990.
4. 10-Formyltetrahydrofolate <=> Tetrahydrofolate. Reaction R00943. No gene is listed for this step.

[Fatty acid biosynthesis, initiation (module M00082, partly present)]
1. Acetyl-CoA <=> Malonyl-CoA. Reaction R00742. No gene is listed for this step.
2. Malonyl-CoA <=> Malonyl-[acyl-carrier protein]. Malonyl-CoA + Acyl-carrier protein <=> CoA + Malonyl-[acyl-carrier protein] (R01626, EC 2.3.1.39). Catalysed by [acyl-carrier-protein] S-malonyltransferase: A1E_01175.
3. From the substrate of step 1: Acetyl-CoA <=> Acetyl-[acyl-carrier protein]. Reaction R01624. No gene is listed for this step.
4. Acetyl-[acyl-carrier protein] + Malonyl-[acyl-carrier protein] <=> Acetoacetyl-[acp]. Reaction R04355 (A1E_04880), as in step 1 of module M00083.
  Alternative to steps 3-4: Acetyl-CoA + Malonyl-[acyl-carrier protein] <=> Acetoacetyl-[acp]. Acetyl-CoA + Malonyl-[acyl-carrier protein] <=> Acetoacetyl-[acp] + CoA + CO2 (R10707, EC 2.3.1.180). Catalysed by 3-oxoacyl-[acyl-carrier-protein] synthase III: A1E_04950.

[Adenine ribonucleotide biosynthesis, IMP => ADP,ATP (module M00049, partly present)]
1. IMP <=> N6-(1,2-Dicarboxyethyl)-AMP. Reaction R01135. No gene is listed for this step.
2. N6-(1,2-Dicarboxyethyl)-AMP <=> AMP. Reaction R01083. No gene is listed for this step.
